EMBL GEMs Bacteroides fragilis YCH46: Nucleotides and nucleic acids
Organism: Bacteroides fragilis YCH46
4 reactions and 1 gene.
The model file names no subsystems; reactions are grouped by the subsystem or pathway that their identifiers have in BiGG, VMH, KEGG or MetaCyc, so a group may be only a fragment of its pathway.

1. 3  nucleotidase  3  AMP (3NUCLE1), EC 3.1.3.6
   H2O + 3'-AMP => Adenosine + Phosphate  (cytosol)
   Genes: YP_099089.1

2. 3  nucleotidase  3  UMP (3NUCLE2), EC 3.1.3.6
   H2O + 3'-UMP => Phosphate + Uridine  (cytosol)
   Genes: YP_099089.1

3. 3  nucleotidase  3  cMP (3NUCLE3), EC 3.1.3.6
   H2O + 3'-cmp => Cytidine + Phosphate  (cytosol)
   Genes: YP_099089.1

4. 3  nucleotidase  guanosine 3  phosphate (3NUCLE4), EC 3.1.3.6
   H2O + 3'-GMP => Guanosine + Phosphate  (cytosol)
   Genes: YP_099089.1